Glycolysis / Gluconeogenesis in Limosilactobacillus gastricus PS3
Subsystem of Lactobacillus gastricus PS3 (Tjmoutinho/Lactobacillus), a genome-scale metabolic model of Limosilactobacillus gastricus PS3. It holds 20 reactions and 37 genes.
The model file names no subsystems; reactions are grouped by the subsystem or pathway that their identifiers have in BiGG, VMH, KEGG or MetaCyc, so a group may be only a fragment of its pathway.

- ATP + Oxaloacetate => ADP + CO2 + Phosphoenolpyruvate in the cytosol. ATP:oxaloacetate carboxy-lyase (transphosphorylating;phosphoenolpyruvate-forming) (EC 4.1.1.49), encoded by 1144300_._3_._peg_._1073.
- Oxaloacetate + ITP <=> CO2 + Phosphoenolpyruvate + IDP in the cytosol. ITP:oxaloacetate carboxy-lyase (adding ITP; phosphoenolpyruvate-forming) (EC 4.1.1.32), encoded by 1144300_._3_._peg_._1132.
- ATP + Pyruvate <=> ADP + Phosphoenolpyruvate + H+ in the cytosol. ATP:pyruvate 2-O-phosphotransferase (EC 2.7.1.40), encoded by 1144300_._3_._peg_._73.
- 2-Phospho-D-glycerate <=> H2O + Phosphoenolpyruvate in the cytosol. 2-phospho-D-glycerate hydro-lyase (phosphoenolpyruvate-forming) (EC 4.2.1.11), encoded by 1144300_._3_._peg_._1585.
- H2O + Salicin-6P => beta-D-Glucose 6-phosphate + Saligenin in the cytosol. Salicin 6-phosphate glucohydrolase (EC 3.2.1.86), encoded by (1144300_._3_._peg_._293 or 1144300_._3_._peg_._966 or 1144300_._3_._peg_._971) or (1144300_._3_._peg_._293 or 1144300_._3_._peg_._966 or 1144300_._3_._peg_._971).
- beta-D-Glucose 6-phosphate <=> D-fructose-6-phosphate in the cytosol. beta-D-Glucose 6-phosphate ketol-isomerase (EC 5.3.1.9), encoded by 1144300_._3_._peg_._357.
- ATP + beta-D-Glucose <=> ADP + H+ + beta-D-Glucose 6-phosphate in the cytosol. ATP:beta-D-glucose 6-phosphotransferase (EC 2.7.1.1, 2.7.1.2), encoded by 1144300_._3_._peg_._184.
- D-glucose-6-phosphate <=> beta-D-Glucose 6-phosphate in the cytosol. alpha-D-Glucose 6-phosphate ketol-isomerase (EC 5.1.3.15, 5.3.1.9), encoded by 1144300_._3_._peg_._357.
- NAD + Phosphate + Glyceraldehyde3-phosphate <=> NADH + H+ + 1,3-Bisphospho-D-glycerate in the cytosol. D-Glyceraldehyde-3-phosphate:NAD+ oxidoreductase(phosphorylating) (EC 1.2.1.12, 1.2.1.59), encoded by 1144300_._3_._peg_._175.
- Oxaloacetate + GTP => CO2 + GDP + Phosphoenolpyruvate in the cytosol. GTP:oxaloacetate carboxy-lyase (adding GTP;phosphoenolpyruvate-forming) (EC 4.1.1.32), encoded by 1144300_._3_._peg_._1132.
- NAD + L-Lactate <=> NADH + Pyruvate + H+ in the cytosol. (S)-Lactate:NAD+ oxidoreductase (EC 1.1.1.27), encoded by (1144300_._3_._peg_._1354 or 1144300_._3_._peg_._344 or 1144300_._3_._peg_._641 or 1144300_._3_._peg_._729 or 1144300_._3_._peg_._799) or (1144300_._3_._peg_._1354 or 1144300_._3_._peg_._344 or 1144300_._3_._peg_._641 or 1144300_._3_._peg_._729 or 1144300_._3_._peg_._799).
- Pyruvate + TPP + H+ => CO2 + 2-Hydroxyethyl-ThPP in the cytosol. pyruvate:thiamin diphosphate acetaldehydetransferase (decarboxylating) (EC 1.2.4.1, 2.2.1.6, 4.1.1.1), encoded by (1144300_._3_._peg_._1564 or 1144300_._3_._peg_._1565) or (1144300_._3_._peg_._1667 and 1144300_._3_._peg_._1668).
- Lipoamide + 2-Hydroxyethyl-ThPP <=> TPP + S-Acetyldihydrolipoamide in the cytosol. 2-(alpha-Hydroxyethyl)thiamine diphosphate:lipoamide (EC 1.2.4.1), encoded by 1144300_._3_._peg_._1667 and 1144300_._3_._peg_._1668.
- Acetyl-CoA + Dihydrolipoamide <=> CoA + S-Acetyldihydrolipoamide in the cytosol. acetyl-CoA:enzyme N6-(dihydrolipoyl)lysine S-acetyltransferase (EC 2.3.1.12), encoded by 1144300_._3_._peg_._1666 or (1144300_._3_._peg_._1626 or 1144300_._3_._peg_._1627).
- Glyceraldehyde3-phosphate <=> Glycerone-phosphate in the cytosol. D-glyceraldehyde-3-phosphate aldose-ketose-isomerase (EC 5.3.1.1), encoded by 1144300_._3_._peg_._1586 or 1144300_._3_._peg_._582.
- H2O + Arbutin-6P => Quinol + beta-D-Glucose 6-phosphate in the cytosol. Arbutin 6-phosphate glucohydrolase (EC 3.2.1.86), encoded by (1144300_._3_._peg_._293 or 1144300_._3_._peg_._966 or 1144300_._3_._peg_._971) or (1144300_._3_._peg_._293 or 1144300_._3_._peg_._966 or 1144300_._3_._peg_._971).
- 2-Phospho-D-glycerate <=> 3-Phosphoglycerate in the cytosol. 2-Phospho-D-glycerate 2,3-phosphomutase (EC 5.4.2.1, 5.4.2.11, 5.4.2.12), encoded by 1144300_._3_._peg_._1191 or 1144300_._3_._peg_._13 or 1144300_._3_._peg_._1388.
- NAD + Ethanol <=> NADH + H+ + Acetaldehyde in the cytosol. Ethanol:NAD+ oxidoreductase (EC 1.1.1.1, 1.1.1.71), encoded by (1144300_._3_._peg_._1157 or 1144300_._3_._peg_._1547 or 1144300_._3_._peg_._726 or 1144300_._3_._peg_._727 or 1144300_._3_._peg_._818 or 1144300_._3_._peg_._833) or (1144300_._3_._peg_._1157 or 1144300_._3_._peg_._1547 or 1144300_._3_._peg_._726 or 1144300_._3_._peg_._727 or 1144300_._3_._peg_._818 or 1144300_._3_._peg_._833).
- Glucose-1-phosphate <=> D-glucose-6-phosphate in the cytosol. alpha-D-Glucose 1-phosphate 1,6-phosphomutase (EC 5.4.2.2, 5.4.2.5), encoded by (1144300_._3_._peg_._1551 or 1144300_._3_._peg_._1552) or 1144300_._3_._peg_._676.
- D-Glucose <=> beta-D-Glucose in the cytosol. D-glucose 1-epimerase (EC 5.1.3.3), encoded by 1144300_._3_._peg_._984.